Purine and Pyrimidine Biosynthesis in an organism or community that the file does not name
Subsystem of bin.3.permissive (franciscozorrilla/metaGEM), a genome-scale metabolic model of an organism or community that the file does not name. It holds 19 reactions and 12 genes.
The model file names no subsystems; reactions are grouped by the subsystem or pathway that their identifiers have in BiGG, VMH, KEGG or MetaCyc, so a group may be only a fragment of its pathway.

1. Adenylosuccinate synthase, EC 6.3.4.4
   L-Aspartate + GTP + IMP => N6-(1,2-Dicarboxyethyl)-AMP + GDP + 2 H+ + Phosphate  (cytosol)
   Genes: NODE_288_length_2133_cov_4_121270

2. Adenylsuccinate lyase, EC 4.3.2.2
   N6-(1,2-Dicarboxyethyl)-AMP <=> AMP + Fumarate  (cytosol)
   Genes: NODE_232_length_2535_cov_3_246371

3. Adenylosuccinate lyase, EC 4.3.2.2
   (S)-2-[5-Amino-1-(5-phospho-D-ribosyl)imidazole-4-carboxamido]succinate <=> 5-Amino-1-(5-Phospho-D-ribosyl)imidazole-4-carboxamide + Fumarate  (cytosol)
   Genes: NODE_232_length_2535_cov_3_246371

4. Phosphoribosylaminoimidazolecarboxamide formyltransferase, EC 2.1.2.3
   10-Formyltetrahydrofolate + 5-Amino-1-(5-Phospho-D-ribosyl)imidazole-4-carboxamide <=> 5-Formamido-1-(5-phospho-D-ribosyl)imidazole-4-carboxamide + 5,6,7,8-Tetrahydrofolate  (cytosol)
   Genes: NODE_410_length_1481_cov_3_856241

5. IMP cyclohydrolase, EC 3.5.4.10
   H2O + IMP <=> 5-Formamido-1-(5-phospho-D-ribosyl)imidazole-4-carboxamide  (cytosol)
   Genes: NODE_410_length_1481_cov_3_856241

6. Aminoimidazole riboside kinase
   ATP + Aminoimidazole-riboside => ADP + 5-amino-1-(5-phospho-D-ribosyl)imidazole + H+  (cytosol)

7. Aspartate carbamoyltransferase, EC 2.1.3.2
   L-Aspartate + Carbamoyl phosphate => N-Carbamoyl-L-aspartate + H+ + Phosphate  (cytosol)
   Genes: NODE_153_length_3300_cov_3_892142 and NODE_555_length_1000_cov_3_416931

8. Dihydroorotase, EC 3.5.2.3
   (S)-Dihydroorotate + H2O <=> N-Carbamoyl-L-aspartate + H+  (cytosol)

9. CTP synthase (glutamine), EC 6.3.4.2
   ATP + L-Glutamine + H2O + UTP => ADP + CTP + L-Glutamate + 2 H+ + Phosphate  (cytosol)
   Genes: NODE_573_length_934_cov_2_614334

10. Dihydroorotic acid (menaquinone-8)
   (S)-Dihydroorotate + Menaquinone 8 => Menaquinol 8 + Orotate  (cytosol)
   Genes: NODE_519_length_1124_cov_4_100094

11. Orotate phosphoribosyltransferase, EC 2.4.2.10
   Orotidine 5'-phosphate + Diphosphate <=> Orotate + 5-Phospho-alpha-D-ribose 1-diphosphate  (cytosol)
   Genes: NODE_468_length_1267_cov_4_298680

12. Glutamine phosphoribosyldiphosphate amidotransferase, EC 2.4.2.14
   L-Glutamine + H2O + 5-Phospho-alpha-D-ribose 1-diphosphate => L-Glutamate + Diphosphate + 5-Phospho-beta-D-ribosylamine  (cytosol)

13. Phosphoribosylglycinamide synthase, EC 6.3.4.13
   ATP + Glycine + 5-Phospho-beta-D-ribosylamine <=> ADP + N1-(5-Phospho-D-ribosyl)glycinamide + H+ + Phosphate  (cytosol)

14. GAR transformylase-T, EC 2.1.2.-
   ATP + Formate + N1-(5-Phospho-D-ribosyl)glycinamide => ADP + N2-Formyl-N1-(5-phospho-D-ribosyl)glycinamide + H+ + Phosphate  (cytosol)

15. Phosphoribosylformylglycinamidine synthase, EC 6.3.5.3
   ATP + N2-Formyl-N1-(5-phospho-D-ribosyl)glycinamide + L-Glutamine + H2O => ADP + 2-(Formamido)-N1-(5-phospho-D-ribosyl)acetamidine + L-Glutamate + H+ + Phosphate  (cytosol)
   Genes: NODE_82_length_4469_cov_3_722700

16. IMP dehydrogenase, EC 1.1.1.205
   H2O + IMP + NAD+ => H+ + NADH + Xanthosine 5'-phosphate  (cytosol)
   Genes: NODE_435_length_1384_cov_3_160271

17. GMP synthase, EC 6.3.5.2
   ATP + L-Glutamine + H2O + Xanthosine 5'-phosphate => AMP + L-Glutamate + GMP + 2 H+ + Diphosphate  (cytosol)
   Genes: NODE_372_length_1644_cov_3_217747 or NODE_531_length_1087_cov_2_434109

18. Orotidine-5'-phosphate decarboxylase, EC 4.1.1.23
   H+ + Orotidine 5'-phosphate => CO2 + UMP  (cytosol)

19. Phosphoribosylaminoimidazolesuccinocarboxamide synthase, EC 6.3.2.6
   5-amino-1-(5-phospho-D-ribosyl)imidazole-4-carboxylate + L-Aspartate + ATP => (S)-2-[5-Amino-1-(5-phospho-D-ribosyl)imidazole-4-carboxamido]succinate + ADP + H+ + Phosphate  (cytosol)

Genes: NODE_232_length_2535_cov_3_246371, NODE_288_length_2133_cov_4_121270, NODE_410_length_1481_cov_3_856241, NODE_153_length_3300_cov_3_892142, NODE_555_length_1000_cov_3_416931, NODE_573_length_934_cov_2_614334, NODE_519_length_1124_cov_4_100094, NODE_372_length_1644_cov_3_217747, NODE_531_length_1087_cov_2_434109, NODE_435_length_1384_cov_3_160271, NODE_468_length_1267_cov_4_298680, NODE_82_length_4469_cov_3_722700